Pathway: Lysine degradation - Halomonas sp. SF2003
KEGG pathway haf00310
Organism: Halomonas sp. SF2003 (Prokaryotes > Bacteria > other Gammaproteobacteria > Halomonas)
Derived from the reference map by orthology, which does not show that the pathway is active here.
Class: Metabolism > Amino acid metabolism

Reactions
5-Aminopentanoate <=> 5-Oxopentanoate. 5-Aminopentanoate + 2-Oxoglutarate <=> 5-Oxopentanoate + L-Glutamate (R02274, EC 2.6.1.48). Catalysed by 4-aminobutyrate aminotransferase / (S)-3-amino-2-methylpropionate transaminase / 5-aminovalerate transaminase: gabT (C8233_01635).
5-Oxopentanoate <=> Glutarate. 5-Oxopentanoate + NAD+ + H2O <=> Glutarate + NADH + H+ (R02401, EC 1.2.1.20). Catalysed by succinate-semialdehyde dehydrogenase / glutarate-semialdehyde dehydrogenase: C8233_00265, C8233_01075, C8233_01640, C8233_07085.
Crotonoyl-CoA => (S)-3-Hydroxybutanoyl-CoA. (S)-3-Hydroxybutanoyl-CoA <=> Crotonoyl-CoA + H2O (R03026, EC 4.2.1.17). Catalysed by 3-hydroxyacyl-CoA dehydrogenase / enoyl-CoA hydratase / 3-hydroxybutyryl-CoA epimerase / enoyl-CoA isomerase: C8233_08125.
(S)-3-Hydroxybutanoyl-CoA <=> Acetoacetyl-CoA. (S)-3-Hydroxybutanoyl-CoA + NAD+ <=> Acetoacetyl-CoA + NADH + H+ (R01975, EC 1.1.1.35). Catalysed by 3-hydroxyacyl-CoA dehydrogenase / enoyl-CoA hydratase / 3-hydroxybutyryl-CoA epimerase / enoyl-CoA isomerase: C8233_08125.
Acetoacetyl-CoA => Acetyl-CoA. 2 Acetyl-CoA <=> CoA + Acetoacetyl-CoA (R00238, EC 2.3.1.9). Catalysed by acetyl-CoA C-acetyltransferase: C8233_08335, C8233_10360.
Delta1-Piperideine-2-carboxylate => L-Pipecolate. L-Pipecolate + NADP+ <=> Delta1-Piperideine-2-carboxylate + NADPH + H+ (R02203, EC 1.5.1.21). Catalysed by delta1-piperideine-2-carboxylate reductase: C8233_04235.
(R)-2-Hydroxyglutarate <=> 2-Oxoglutarate (R13036, EC 1.1.-.-). Catalysed by (R)-2-hydroxyglutarate dehydrogenase: C8233_07190.
[Dihydrolipoyllysine-residue succinyltransferase] S-glutaryldihydrolipoyllysine => Glutaryl-CoA. Glutaryl-CoA + Enzyme N6-(dihydrolipoyl)lysine <=> CoA + [Dihydrolipoyllysine-residue succinyltransferase] S-glutaryldihydrolipoyllysine (R02571, EC 2.3.1.61). Catalysed by 2-oxoglutarate dehydrogenase E2 component (dihydrolipoamide succinyltransferase): C8233_08540.
Enzyme N6-(dihydrolipoyl)lysine => Enzyme N6-(lipoyl)lysine. Enzyme N6-(dihydrolipoyl)lysine + NAD+ <=> Enzyme N6-(lipoyl)lysine + NADH + H+ (R07618, EC 1.8.1.4). Catalysed by dihydrolipoyl dehydrogenase: C8233_05285, lpdA (C8233_08535).
4-Trimethylammoniobutanal => 4-Trimethylammoniobutanoate. 4-Trimethylammoniobutanal + NAD+ + H2O <=> 4-Trimethylammoniobutanoate + NADH + H+ (R03283, EC 1.2.1.3). Catalysed by aldehyde dehydrogenase (NAD+): C8233_00470, C8233_04465.
4-Trimethylammoniobutanoate => Carnitine. 4-Trimethylammoniobutanoate + 2-Oxoglutarate + Oxygen <=> Carnitine + Succinate + CO2 (R02397, EC 1.14.11.1). Catalysed by gamma-butyrobetaine dioxygenase: C8233_03150, C8233_10025, C8233_14370, C8233_17355.
